Sulfur metabolism in Helicobacter pylori GAM105Ai
Subsystem of AGORA2 Helicobacter pylori GAM105Ai, a genome-scale metabolic model of Helicobacter pylori GAM105Ai, version 2.01. It holds 5 reactions and 6 genes.
Reactions are grouped by the subsystem they have in other AGORA2 strains.

1. S-Alkyl-L-cysteine S-oxide alkyl-sulfenate-lyase
   S-Alkyl-L-cysteine S-oxide <=> 2-aminoacrylic acid + Alkyl sulfenate  (cytoplasm)
   Genes: WP_001928293.1

2. thiol-containing-reductant:hydroperoxide oxidoreductase
   2 Aryl thiol + Hydroperoxide <=> Water + alcohol + Oxidized thiol-containing reductant (R-S-S-R)  (cytoplasm)
   Genes: WP_000412964.1

3. 2-mercaptoethanesulfonate,acetoacetate:NADP+ oxidoreductase
   Acetoacetate + Coenzyme M + Nicotinamide adenine dinucleotide phosphate <=> Carbon dioxide + Nicotinamide adenine dinucleotide phosphate - reduced + 2-(2-Oxopropylthio)ethanesulfonate  (cytoplasm)
   Genes: WP_025452138.1

4. Thioredoxin reductase (EC 1.8.1.9)
   proton + Nicotinamide adenine dinucleotide phosphate - reduced + Oxidized thioredoxin <=> Nicotinamide adenine dinucleotide phosphate + Reduced thioredoxin  (cytoplasm)
   Genes: HMPREF1394_RS10045

5. Thiosulfate thiol sulfurtransferase
   2 Reduced glutathione + thiosulfate(2-) <=> Oxidized glutathione + Hydrogen sulfide + Sulfite  (cytoplasm)
   Genes: HMPREF1394_RS05245 or HMPREF1394_RS03905

Genes: WP_001928293.1, WP_000412964.1, WP_025452138.1, HMPREF1394_RS10045, HMPREF1394_RS05245, HMPREF1394_RS03905